Pyruvate metabolism in Dehalobacter sp. CF
Subsystem of Path2Models BMID000000142800, a genome-scale metabolic model of Dehalobacter sp. CF. It holds 23 reactions and 33 genes.
The model assigns no subsystems; reactions are grouped by the KEGG pathway of their KEGG reaction, so a group may be only a fragment of its pathway. Arrows are two-way because the pipeline did not curate directions.

- H2O + fumarate(2-) <-> (S)-malate in the intracellular. (S)-malate hydro-lyase (fumarate-forming) (EC 4.2.1.2), encoded by DCF50_p2651 or DCF50_p2652.
- NAD(+) + (S)-malate <-> NADH(2-) + CO(2) + pyruvate in the intracellular. (S)-malate:NAD+ oxidoreductase (decarboxylating) (EC 1.1.1.38, 1.1.1.39, 1.1.1.40, 4.1.1.3), encoded by DCF50_p397.
- H(+) + H(+) + pyruvate + Thiamine diphosphate <-> CO(2) + 2-Hydroxyethyl-ThPP in the intracellular. pyruvate:thiamin diphosphate acetaldehydetransferase (decarboxylating) (EC 1.2.4.1, 2.2.1.6, 4.1.1.1), encoded by DCF50_p1566 or DCF50_p904 or DCF50_p905 or DCF50_p962 or DCF50_p963 or DCF50_p216.
- H(+) + [Dihydrolipoyllysine-residue acetyltransferase] S-acetyldihydrolipoyllysine + Thiamine diphosphate <-> 2-Hydroxyethyl-ThPP + Enzyme N6-(lipoyl)lysine in the intracellular. R03270 (EC 1.2.4.1), encoded by DCF50_p216.
- H(+) + NADH(2-) + Enzyme N6-(lipoyl)lysine <-> dihydrolipoylprotein + NAD(+) in the intracellular. enzyme N6-(dihydrolipoyl)lysine:NAD+ oxidoreductase (EC 1.8.1.4), encoded by DCF50_p216 or DCF50_p978 or DCF50_p979 or DCF50_p980 or DCF50_p981.
- dihydrolipoylprotein + acetyl-CoA(4-) <-> CoA + [Dihydrolipoyllysine-residue acetyltransferase] S-acetyldihydrolipoyllysine in the intracellular. acetyl-CoA:enzyme N6-(dihydrolipoyl)lysine S-acetyltransferase (EC 2.3.1.12), encoded by DCF50_p216.
- H(+) + CO(2) + reduced ferredoxin + acetyl-CoA(4-) <-> CoA + oxidized ferredoxin + pyruvate in the intracellular. pyruvate:ferredoxin 2-oxidoreductase (CoA-acetylating) (EC 1.2.7.-, 1.2.7.1), encoded by DCF50_p216 or DCF50_p2284 or DCF50_p269 or DCF50_p2740.
- pyruvate + ATP <-> H(+) + ADP + phosphoenolpyruvate in the intracellular. ATP:pyruvate 2-O-phosphotransferase (EC 2.7.1.40), encoded by DCF50_p653 or DCF50_p340.
- pyruvate + ATP + phosphate <-> H(+) + diphosphate(3-) + AMP + phosphoenolpyruvate in the intracellular. ATP:pyruvate,phosphate phosphotransferase (EC 2.7.9.1), encoded by DCF50_p2541.
- pyruvate + ribonucleoside triphosphate <-> ribonucleoside diphosphate + phosphoenolpyruvate in the intracellular. NTP:pyruvate O2-phosphotransferase (EC 2.7.1.40), encoded by DCF50_p653.
- H2O + pyruvate + ATP <-> 2 H(+) + AMP + phosphoenolpyruvate + phosphate in the intracellular. ATP:pyruvate,water phosphotransferase (EC 2.7.9.2), encoded by DCF50_p653.
- H(+) + acetate + ATP <-> diphosphate(3-) + acetyl AMP in the intracellular. ATP:acetate adenylyltransferase (EC 6.2.1.1), encoded by DCF50_p435 or DCF50_p733 or DCF50_p976.
- H(+) + AMP + acetyl-CoA(4-) <-> CoA + acetyl AMP in the intracellular. acetyl adenylate:CoA acetyltransferase (EC 6.2.1.1), encoded by DCF50_p435 or DCF50_p733 or DCF50_p976.
- acetyl phosphate(2-) + phosphate <-> diphosphate(3-) + acetate in the intracellular. diphosphate:acetate phosphotransferase (EC 2.7.2.12), encoded by DCF50_p2165.
- acetyl phosphate(2-) + ADP <-> acetate + ATP in the intracellular. ATP:acetate phosphotransferase (EC 2.7.2.1, 2.7.2.15), encoded by DCF50_p2165.
- CoA + acetate + ATP <-> acetyl-CoA(4-) + ADP + phosphate in the intracellular. Acetate:CoA ligase (ADP-forming) (EC 6.2.1.13), encoded by DCF50_p435 or DCF50_p733 or DCF50_p976.
- H2O + acetyl-CoA(4-) + 3-methyl-2-oxobutanoate <-> H(+) + CoA + (2S)-2-isopropylmalate(2-) in the intracellular. acetyl-CoA:3-methyl-2-oxobutanoate C-acetyltransferase (thioester-hydrolysing, carboxymethyl-forming) (EC 2.3.3.13, 4.1.3.12), encoded by DCF50_p1738 or DCF50_p2619 or DCF50_p960.
- H2O + 2-oxoglutarate + acetyl-CoA(4-) <-> H(+) + (2R)-homocitrate + CoA in the intracellular. acetyl-CoA:2-oxoglutarate C-acetyltransferase (thioester-hydrolysing, carboxymethyl forming) (EC 2.3.3.14, 4.1.3.21), encoded by DCF50_p1415.
- CoA + acetyl phosphate(2-) <-> acetyl-CoA(4-) + phosphate in the intracellular. acetyl-CoA:phosphate acetyltransferase (EC 2.3.1.8), encoded by DCF50_p1471.
- CoA + pyruvate <-> acetyl-CoA(4-) + formate in the intracellular. Acetyl-CoA:formate C-acetyltransferase (EC 1.97.1.4, 2.3.1.54), encoded by DCF50_p2284 or DCF50_p216.
- H(+) + malonyl-CoA(5-) + ADP + phosphate <-> acetyl-CoA(4-) + ATP + bicarbonate in the intracellular. Acetyl-CoA:carbon-dioxide ligase (ADP-forming) (EC 6.4.1.2), encoded by DCF50_p2715 or DCF50_p2716 or DCF50_p2717 or DCF50_p2719.
- pyruvate + ATP + bicarbonate <-> H(+) + oxaloacetate + ADP + phosphate in the intracellular. Pyruvate:carbon-dioxide ligase (ADP-forming) (EC 6.4.1.1), encoded by DCF50_p2314.
- H(+) + oxaloacetate <-> CO(2) + pyruvate in the intracellular. oxaloacetate carboxy-lyase (pyruvate-forming) (EC 1.1.1.38, 1.1.1.40, 4.1.1.-, 4.1.1.3), encoded by DCF50_p2314.

Genes: DCF50_p653, DCF50_p340, DCF50_p216, DCF50_p978, DCF50_p979, DCF50_p980, DCF50_p981, DCF50_p2651, DCF50_p2652, DCF50_p2314, DCF50_p1738, DCF50_p2619, DCF50_p960, DCF50_p1415, DCF50_p1471, DCF50_p2165, DCF50_p2541, DCF50_p397, DCF50_p2284, DCF50_p435, DCF50_p733, DCF50_p976, DCF50_p2715, DCF50_p2716, DCF50_p2717, DCF50_p2719, DCF50_p1566, DCF50_p904, DCF50_p905, DCF50_p962, DCF50_p963, DCF50_p269, DCF50_p2740